Lactobacillus casei 12A (Tjmoutinho/Lactobacillus): Primary bile acid biosynthesis
Organism: Lacticaseibacillus casei 12A
6 reactions and 2 genes.
The model file names no subsystems; reactions are grouped by the subsystem or pathway that their identifiers have in BiGG, VMH, KEGG or MetaCyc, so a group may be only a fragment of its pathway.

- H2O + Taurochenodeoxycholate <-> Taurine + Chenodiol in the cytosol. chenodeoxycholoyltaurine amidohydrolase (EC 3.5.1.24, 3.5.1.74), encoded by 1051650_._8_._peg_._2088.
- H2O + Taurocholate <-> Taurine + Cholate in the cytosol. Taurocholate amidohydrolase (EC 3.5.1.24), encoded by 1051650_._8_._peg_._2088.
- H2O + Glycocholate <-> Glycine + Cholate in the cytosol. Glycocholate amidohydrolase (EC 3.5.1.24), encoded by 1051650_._8_._peg_._2088.
- H2O + Glycochenodeoxycholate <-> Glycine + Chenodiol in the cytosol. Glycochenodeoxycholate amidohydrolase (EC 3.5.1.24), encoded by 1051650_._8_._peg_._2088.
- Propionyl-CoA + Choloyl-CoA <-> CoA + 3alpha,7alpha,12alpha-Trihydroxy-5beta-24-oxocholestanoyl-CoA in the cytosol. 3alpha,7alpha,12alpha-trihydroxy-5beta-cholanoyl-CoA:propanoyl-CoA C-acyltransferase (EC 2.3.1.176), encoded by 1051650_._8_._peg_._2586.
- Propionyl-CoA + Chenodeoxycholoyl-CoA <-> CoA + 3alpha,7alpha-Dihydroxy-5beta-24-oxocholestanoyl-CoA in the cytosol. Propanoyl-CoA:acetyl-CoA C-acyltransferase (EC 2.3.1.176), encoded by 1051650_._8_._peg_._2586.